Path2Models BMID000000142396: Reactions with no subsystem
Organism: Mycobacterium tuberculosis UT205
20 reactions and 52 genes.

- AH2 + fumarate(2-) ⇌ succinate(2-) + an oxidized electron acceptor in the intracellular. succinate:acceptor oxidoreductase (EC 1.3.99.1), encoded by UDA_0247c or UDA_0248c or UDA_1552 or UDA_1553 or UDA_1554 or UDA_1555 or UDA_3316 or UDA_3317 or UDA_3318 or UDA_3319.
- H(+) + thioredoxin + trioxidosulfanidosulfate(1-) + O-acetyl-L-serine zwitterion ⇌ thioredoxin disulfide + acetate + L-cysteine zwitterion + HSO(3)(-) in the intracellular. O3-acetyl-L-serine:thiosulfate 2-amino-2-carboxyethyltransferase (reducing, L-cysteine-forming) (EC 2.5.1.47, 2.5.1.49, 4.2.99.8), encoded by UDA_0848 or UDA_1336 or UDA_2334 or UDA_3684 or UDA_3340.
- citrate ⇌ acetate + oxaloacetate in the intracellular. citrate oxaloacetate-lyase (forming acetate from the pro-S carboxymethyl group of citrate) (EC 4.1.3.6), encoded by UDA_2498c or UDA_3075c or UDA_0889c or UDA_0896 or UDA_1131.
- 2 H2O + formaldehyde ⇌ methanol + hydrogen peroxide in the intracellular. methanol:hydrogen-peroxide oxidoreductase (EC 1.11.1.21, 1.11.1.6, 1.11.1.7), encoded by UDA_1908c.
- H2O + cystathionine ⇌ homocysteine zwitterion + NH4(+) + pyruvate in the intracellular. Cystathionine L-homocysteine-lyase (deaminating) (EC 4.4.1.8), encoded by UDA_0075 or UDA_2294.
- pyruvate + 2-Hydroxyethyl-ThPP ⇌ H(+) + 2-acetyllactate + Thiamine diphosphate in the intracellular. 2-Acetolactate pyruvate-lyase (carboxylating) (EC 2.2.1.6), encoded by UDA_1820 or UDA_3002c or UDA_3003c or UDA_3470c or UDA_3509c.
- CoA + pyruvate + NAD(+) ⇌ NADH(2-) + CO(2) + acetyl-CoA(4-) in the intracellular. pyruvate:NAD+ 2-oxidoreductase (CoA-acetylating) (EC 1.2.1.-, 1.2.1.51, 1.2.4.1, 1.8.1.4, 2.3.1.12), encoded by UDA_0462 or UDA_0794c or UDA_0843 or UDA_2241 or UDA_2495c or UDA_2496c or UDA_2497c or UDA_3303c.
- acetyl-CoA(4-) + Carboxybiotin-carboxyl-carrier protein ⇌ malonyl-CoA(5-) + Holo-[carboxylase] in the intracellular. Acetyl-CoA:carbon-dioxide ligase (ADP-forming) (EC 6.4.1.2), encoded by UDA_0904c or UDA_2501c or UDA_3285.
- ATP + bicarbonate + Holo-[carboxylase] ⇌ Carboxybiotin-carboxyl-carrier protein + ADP + phosphate in the intracellular. biotin-carboxyl-carrier-protein:carbon-dioxide ligase (ADP-forming) (EC 6.3.4.14), encoded by UDA_2501c or UDA_3285 or UDA_0904c.
- 5,6,7,8-tetrahydrosarcinapterin + acetyl-CoA(4-) ⇌ 5-methyltetrahydrosarcinapterin(4-) + CoA + carbon monoxide(1+) in the intracellular. Tetrahydrosarcinapterin + Acetyl-CoA <=> 5-Methyl-H4SPT + CoA + CO (EC 2.3.1.-), encoded by UDA_0373c or UDA_0374c or UDA_0375c.
- CoA + 2-oxoglutarate + NAD(+) ⇌ NADH(2-) + CO(2) + succinyl-CoA(5-) in the intracellular. 2-Oxoglutarate dehydrogenase complex (EC 1.2.1.52, 1.2.4.2, 1.8.1.4, 2.3.1.61), encoded by UDA_0462 or UDA_0794c or UDA_2215 or UDA_2454c or UDA_2455c or UDA_3303c.
- 2 H(+) + 2-oxoglutarate + Enzyme N6-(lipoyl)lysine ⇌ CO(2) + [Dihydrolipoyllysine-residue succinyltransferase] S-succinyldihydrolipoyllysine in the intracellular. 2-oxoglutarate:[dihydrolipoyllysine-residue succinyltransferase]-lipoyllysine 2-oxidoreductase (decarboxylating, acceptor-succinylating) (EC 1.2.4.2), encoded by UDA_0462 or UDA_0794c or UDA_2215 or UDA_2454c or UDA_2455c or UDA_3303c.
- NAD(+) + (2R,3S)-3-isopropylmalate(2-) ⇌ NADH(2-) + CO(2) + 4-methyl-2-oxopentanoate in the intracellular. RXN-13158.c (EC 1.1.1.85), encoded by UDA_2995c.
- 3 H(+) + 2 NADH(2-) + L-histidine zwitterion ⇌ L-histidinol(1+) + H2O + 2 NAD(+) in the intracellular. L-Histidinol:NAD+ oxidoreductase (EC 1.1.1.23), encoded by UDA_1599.
- isocitrate(3-) ⇌ citrate in the intracellular. citrate hydroxymutase (EC 4.2.1.3), encoded by UDA_1475c.
- 2-oxoglutarate + L-lysinium(1+) ⇌ allysine zwitterion + L-glutamate in the intracellular. L-Lysine:2-oxoglutarate 6-aminotransferase (EC 2.6.1.36), encoded by UDA_3290c.
- (2S)-2-isopropylmalate(2-) ⇌ (2R,3S)-3-isopropylmalate(2-) in the intracellular. 3-isopropylmalate dehydratase (EC 4.2.1.33), encoded by UDA_2988c or UDA_2987c.
- glycine + L-tyrosine zwitterion + L-aspartate(1-) + L-lysinium(1+) + L-threonine zwitterion + L-isoleucine zwitterion + L-leucine zwitterion + L-valine zwitterion + L-argininium(1+) + L-asparagine zwitterion + glutamate(1-) + L-glutamine zwitterion + L-proline + L-histidine zwitterion + L-alanine zwitterion + L-serine + L-cysteine zwitterion + L-methionine zwitterion + L-phenylalanine + L-tryptophan zwitterion + AMP + GMP(3-) + CMP + UMP(2-) + dAMP + dGMP(2-) + dCMP(2-) + dTMP + glycogen + ATP → ADP + phosphate + biomass in the biomass. BIOMASS_REACTION, no gene assigned.
- 2-iminoacetate + C15815 + L-tyrosine zwitterion ⇌ 4-methyl-5-(2-phosphonatooxyethyl)thiazole(2-) in the intracellular. R07465, encoded by UDA_0417.
- 4-methyl-5-(2-phosphonatooxyethyl)thiazole(2-) ⇌ C15815 + 1-deoxy-D-xylulose 5-phosphate(2-) + L-tyrosine zwitterion in the intracellular. R07464, encoded by UDA_0417.

Genes: UDA_0247c, UDA_0248c, UDA_1552, UDA_1553, UDA_1554, UDA_1555, UDA_3316, UDA_3317, UDA_3318, UDA_3319, UDA_2498c, UDA_3075c, UDA_0889c, UDA_0896, UDA_1131, UDA_2501c, UDA_3285, UDA_0904c, UDA_0848, UDA_1336, UDA_2334, UDA_3684, UDA_3340, UDA_1820, UDA_3002c, UDA_3003c, UDA_3470c, UDA_3509c, UDA_1908c, UDA_0417, UDA_0075, UDA_2294, UDA_1475c, UDA_3290c, UDA_0462, UDA_0794c, UDA_0843, UDA_2241, UDA_2495c, UDA_2496c, UDA_2497c, UDA_3303c, UDA_2215, UDA_2454c, UDA_2455c, UDA_0373c, UDA_0374c, UDA_0375c, UDA_2995c, UDA_2988c, UDA_2987c, UDA_1599